Path2Models BMID000000141007: Cysteine and methionine metabolism
Organism: Bradyrhizobium sp. (strain ORS278)
32 reactions and 39 genes.
The model assigns no subsystems; reactions are grouped by the KEGG pathway of their KEGG reaction, so a group may be only a fragment of its pathway. Arrows are two-way because the pipeline did not curate directions.

- ATP + L-aspartate(1-) <-> 4-phosphonato-L-aspartic acid(2-) + ADP in the intracellular. ATP:L-aspartate 4-phosphotransferase (EC 2.7.2.4), encoded by BRADO0574.
- H(+) + 4-phosphonato-L-aspartic acid(2-) + NADPH <-> L-aspartate 4-semialdehyde + NADP(+) + phosphate in the intracellular. L-Aspartate-4-semialdehyde:NADP+ oxidoreductase (phosphorylating) (EC 1.2.1.11), encoded by BRADO0358 or BRADO3992.
- H(+) + NADH(2-) + L-aspartate 4-semialdehyde <-> L-homoserine zwitterion + NAD(+) in the intracellular. L-Homoserine:NAD+ oxidoreductase (EC 1.1.1.3), encoded by BRADO3572.
- H(+) + L-aspartate 4-semialdehyde + NADPH <-> L-homoserine zwitterion + NADP(+) in the intracellular. L-homoserine:NADP+ oxidoreductase (EC 1.1.1.3), encoded by BRADO3572.
- CoA + O-acetyl-L-homoserine zwitterion <-> acetyl-CoA(4-) + L-homoserine zwitterion in the intracellular. Acetyl-CoA:L-homoserine O-acetyltransferase (EC 2.3.1.31), encoded by BRADO0669 or BRADO5724 or BRADO5867 or BRADO6461.
- CoA + O-acetyl-L-serine zwitterion <-> acetyl-CoA(4-) + L-serine in the intracellular. acetyl-CoA:L-serine O-acetyltransferase (EC 2.3.1.30), encoded by BRADO2093 or BRADO2940 or BRADO4275 or BRADO5389.
- CoA + O-succinyl-L-homoserinate(1-) <-> L-homoserine zwitterion + succinyl-CoA(5-) in the intracellular. Succinyl-CoA:L-homoserine O-succinyltransferase (EC 2.3.1.46), encoded by BRADO6913.
- S-methyl-5-thio-alpha-D-ribose 1-phosphate(2-) <-> S-methyl-5-thio-D-ribulose 1-phosphate(2-) in the intracellular. 5-Methylthio-5-deoxy-D-ribose-1-phosphate ketol-isomerase (EC 5.3.1.23), encoded by BRADO6903.
- H(+) + S-methyl-5-thio-alpha-D-ribose 1-phosphate(2-) + ADP <-> ATP + 5-S-methyl-5-thio-alpha-D-ribofuranose in the intracellular. ATP:S5-methyl-5-thio-D-ribose 1-phosphotransferase (EC 2.7.1.100), encoded by BRADO4166.
- adenine + S-methyl-5-thio-alpha-D-ribose 1-phosphate(2-) <-> 5'-S-methyl-5'-thioadenosine + phosphate in the intracellular. S-methyl-5'-thioadenosine:phosphate S-methyl-5-thio-alpha-D-ribosyl-transferase (EC 2.4.2.28), encoded by BRADO6904.
- H(+) + spermidine(3+) + 5'-S-methyl-5'-thioadenosine <-> putrescine + S-adenosylmethioninaminium in the intracellular. S-adenosylmethioninamine:putrescine 3-aminopropyltransferase (EC 2.5.1.16), encoded by BRADO0662 or BRADO4719 or BRADO6330.
- H(+) + 5'-S-methyl-5'-thioadenosine + spermine(4+) <-> spermidine(3+) + S-adenosylmethioninaminium in the intracellular. S-adenosylmethioninamine:spermidine 3-aminopropyltransferase (EC 2.5.1.16, 2.5.1.22), encoded by BRADO0662 or BRADO4719 or BRADO6330.
- H2O + L-cystathionine dizwitterion <-> homocysteine zwitterion + NH4(+) + pyruvate in the intracellular. L-cystathionine L-homocysteine-lyase (deaminating; pyruvate-forming) (EC 4.4.1.8), encoded by BRADO3525 or BRADO3914.
- O-succinyl-L-homoserinate(1-) + hydrogen sulfide <-> homocysteine zwitterion + succinate(2-) in the intracellular. O4-succinyl-L-homoserine:hydrogen sulfide S-(3-amino-3-carboxypropyl)transferase (EC 2.5.1.-, 2.5.1.48, 4.2.99.9), encoded by BRADO6770.
- L-methionine zwitterion + (6S)-5,6,7,8-tetrahydrofolate <-> homocysteine zwitterion + 5-methyltetrahydrofolate(2-) in the intracellular. 5-Methyltetrahydrofolate:L-homocysteine S-methyltransferase (EC 2.1.1.13, 2.1.1.14), encoded by BRADO0994 or BRADO1871 or BRADO2911 or BRADO5249.
- homocysteine zwitterion + 5-methyltetrahydropteroyltri-L-glutamate(4-) <-> tetrahydropteroyltri-L-glutamate(4-) + L-methionine zwitterion in the intracellular. 5-Methyltetrahydropteroyltri-L-glutamate:L-homocysteine S-methyltransferase (EC 2.1.1.14), encoded by BRADO1871 or BRADO2911 or BRADO5249 or BRADO0994.
- 4-methylthio-2-oxobutanoate + L-glutamate <-> 2-oxoglutarate + L-methionine zwitterion in the intracellular. R07396 (EC 2.6.1.2, 2.6.1.42, 2.6.1.5, 2.6.1.57, 2.6.1.6, 2.6.1.73), encoded by BRADO3492.
- 2-oxoglutarate + L-cysteate(1-) <-> 3-sulfonatopyruvate(2-) + L-glutamate in the intracellular. L-cysteate:2-oxoglutarate aminotransferase (EC 2.6.1.1), encoded by BRADO5973.
- 2-oxoglutarate + 3-sulfino-L-alanine <-> 3-sulfinyl-pyruvate + L-glutamate in the intracellular. 3-sulfino-L-alanine:2-oxoglutarate aminotransferase (EC 2.6.1.-, 2.6.1.1), encoded by BRADO5973.
- 2-oxoglutarate + L-cysteine zwitterion <-> 3-mercaptopyruvate + L-glutamate in the intracellular. L-Cysteine:2-oxoglutarate aminotransferase (EC 2.6.1.1, 2.6.1.3), encoded by BRADO5973.
- pyruvate + trioxidosulfanidosulfate(1-) <-> 3-mercaptopyruvate + HSO(3)(-) in the intracellular. 3-Mercaptopyruvate:cyanide sulfurtransferase (EC 2.8.1.2), encoded by BRADO1848 or BRADO2770 or BRADO5429 or BRADO5744.
- 2-oxoglutarate + L-cysteine zwitterion <-> 3-mercaptopyruvate + glutamate(1-) in the intracellular. L-cysteine:2-oxoglutarate aminotransferase (EC 2.6.1.1), encoded by BRADO5973.
- H(+) + thioredoxin + trioxidosulfanidosulfate(1-) + O-acetyl-L-homoserine zwitterion <-> homocysteine zwitterion + thioredoxin disulfide + acetate + HSO(3)(-) in the intracellular. O-acetyl-L-homoserine acetate-lyase (L-homocysteine forming) (EC 2.5.1.49), encoded by BRADO4221 or BRADO4873 or BRADO6912.
- acetate + L-cysteine zwitterion <-> O-acetyl-L-serine zwitterion + hydrogen sulfide in the intracellular. O3-acetyl-L-serine:hydrogen-sulfide 2-amino-2-carboxyethyltransferase (EC 2.5.1.47, 2.5.1.49, 2.5.1.65, 4.2.99.8), encoded by BRADO3909 or BRADO3987.
- H2O + L-cysteine zwitterion <-> H(+) + NH4(+) + pyruvate + hydrogen sulfide in the intracellular. L-Cysteine hydrogen-sulfide-lyase (deaminating; pyruvate-forming) (EC 4.1.99.1, 4.4.1.1, 4.4.1.8), encoded by BRADO3525 or BRADO3914.
- O-acetyl-L-homoserine zwitterion + hydrogen sulfide <-> homocysteine zwitterion + acetate in the intracellular. O-acetyl-L-homoserine:hydrogen sulfide S-(3-amino-3-carboxypropyl)transferase (EC 2.5.1.49, 4.2.99.10, 4.2.99.8), encoded by BRADO4221 or BRADO4873 or BRADO6912.
- S-adenosyl-L-homocysteine + H2O <-> homocysteine zwitterion + adenosine in the intracellular. S-Adenosyl-L-homocysteine hydrolase (EC 3.3.1.1), encoded by BRADO5238.
- H(+) + S-adenosyl-L-homocysteine + L-methionine zwitterion <-> homocysteine zwitterion + S-adenosyl-L-methionine in the intracellular. S-Adenosyl-L-methionine:L-homocysteine S-methyltransferase (EC 2.1.1.-, 2.1.1.10), encoded by BRADO0994 or BRADO1871 or BRADO2911 or BRADO5249.
- H2O + ATP + L-methionine zwitterion <-> diphosphate(3-) + S-adenosyl-L-methionine + phosphate in the intracellular. ATP:L-methionine S-adenosyltransferase (EC 2.5.1.6), encoded by BRADO5239.
- homocysteine zwitterion + betaine <-> N,N-dimethylglycine zwitterion + L-methionine zwitterion in the intracellular. Trimethylaminoacetate:L-homosysteine S-methyltransferase (EC 2.1.1.5), encoded by BRADO0994 or BRADO1871 or BRADO2911 or BRADO5249.
- H2O + dioxygen + L-methionine zwitterion <-> NH4(+) + hydrogen peroxide + 4-methylthio-2-oxobutanoate in the intracellular. L-Methionine:oxygen oxidoreductase (deaminating) (EC 1.4.3.2), encoded by BRADO3492.
- H2O + L-cystine zwitterion <-> NH4(+) + pyruvate + 3-disulfanyl-L-alanine zwitterion in the intracellular. L-Cystine L-Cysteine-lyase (deaminating) (EC 4.4.1.1, 4.4.1.8), encoded by BRADO3525 or BRADO3914.

Genes: BRADO0574, BRADO0358, BRADO3992, BRADO3572, BRADO6770, BRADO3492, BRADO6903, BRADO4166, BRADO6904, BRADO0662, BRADO4719, BRADO6330, BRADO0994, BRADO1871, BRADO2911, BRADO5249, BRADO3525, BRADO3914, BRADO5239, BRADO5238, BRADO3909, BRADO3987, BRADO2093, BRADO2940, BRADO4275, BRADO5389, BRADO5973, BRADO1848, BRADO2770, BRADO5429, BRADO5744, BRADO0669, BRADO5724, BRADO5867, BRADO6461, BRADO6913, BRADO4221, BRADO4873, BRADO6912